agita_genomic (mishakula-group/Dechloromonas_agitata_GSM): NAD salvage pathway V (PNC V cycle)
Organism: an organism or community that the file does not name
4 reactions and 2 genes.

reaction | equation | compartment | EC | gene rule | PMID
ANNAT: ATP:nicotinamide-nucleotide adenylyltransferase | ATP-c0 + Nicotinamide ribonucleotide-c0 <-> PPi-c0 + NAD-c0 | cytosol | 2.7.7.18 | NZ_KI912532_1_677627_676989 | -
NNATm: ATP:nicotinamide-nucleotide adenylyltransferase | ATP-c0 + Nicotinate ribonucleotide-c0 <-> PPi-c0 + Deamido-NAD-c0 | cytosol | 2.7.7.18 | NZ_KI912532_1_677627_676989 | -
NADS1: deamido-NAD+:ammonia ligase (AMP-forming) | NH3-c0 + ATP-c0 + Deamido-NAD-c0 -> PPi-c0 + 2 H+-c0 + NAD-c0 + AMP-c0 | cytosol | 6.3.5.1 | NZ_KI912532_1_3297935_3296334 | -
DNGALh: Deamido-NAD+:L-glutamine amido-ligase (AMP-forming) | H2O-c0 + ATP-c0 + L-Glutamine-c0 + Deamido-NAD-c0 -> PPi-c0 + 2 H+-c0 + NAD-c0 + L-Glutamate-c0 + AMP-c0 | cytosol | 6.3.5.1 | NZ_KI912532_1_3297935_3296334 | -